Threonine and Lysine Metabolism in an organism or community that the file does not name
Subsystem of iGC535_input (zoey-rw/soil_microbe_GEMs), a genome-scale metabolic model of an organism or community that the file does not name. It holds 14 reactions and 15 genes.
The model file names no subsystems; reactions are grouped by the subsystem or pathway that their identifiers have in BiGG, VMH, KEGG or MetaCyc, so a group may be only a fragment of its pathway.

reaction | equation | compartment | EC | gene rule | PMID
Aspartate kinase | L-Aspartate + ATP <-> 4-Phospho-L-aspartate + ADP | cytosol | 2.7.2.4 | ALW85_RS11130 | -
Aspartate-semialdehyde dehydrogenase | L-Aspartate 4-semialdehyde + Nicotinamide adenine dinucleotide phosphate + Phosphate <-> 4-Phospho-L-aspartate + H+ + Nicotinamide adenine dinucleotide phosphate - reduced | cytosol | 1.2.1.11 | ALW85_RS03600 | -
Homoserine dehydrogenase (NADPH) | L-Homoserine + Nicotinamide adenine dinucleotide phosphate <-> L-Aspartate 4-semialdehyde + H+ + Nicotinamide adenine dinucleotide phosphate - reduced | cytosol | 1.1.1.3 | ALW85_RS12350 | -
Dihydrodipicolinate synthase | L-Aspartate 4-semialdehyde + Pyruvate -> 2,3-Dihydrodipicolinate + 2 H2O + H+ | cytosol | - | ALW85_RS12520 | -
Dihydrodipicolinate reductase (NADPH) | 2,3-Dihydrodipicolinate + H+ + Nicotinamide adenine dinucleotide phosphate - reduced -> Nicotinamide adenine dinucleotide phosphate + 2,3,4,5-Tetrahydrodipicolinate | cytosol | 1.3.1.26 | ALW85_RS03225 | -
Tetrahydrodipicolinate succinylase | H2O + Succinyl-CoA + 2,3,4,5-Tetrahydrodipicolinate -> Coenzyme A + N-Succinyl-2-L-amino-6-oxoheptanedioate | cytosol | 2.3.1.117 | ALW85_RS12845 | -
Succinyldiaminopimelate transaminase | 2-Oxoglutarate + N-Succinyl-LL-2,6-diaminoheptanedioate <-> L-Glutamate + N-Succinyl-2-L-amino-6-oxoheptanedioate | cytosol | 2.6.1.17 | ALW85_RS12850 | -
Homoserine kinase | ATP + L-Homoserine -> ADP + H+ + O-Phospho-L-homoserine | cytosol | 2.7.1.39 | ALW85_RS07695 | -
Threonine synthase | H2O + O-Phospho-L-homoserine -> Phosphate + L-Threonine | cytosol | 4.2.3.1 | ALW85_RS12355 | -
Threonine aldolase | L-Threonine <-> Acetaldehyde + Glycine | cytosol | 4.1.2.48, 4.1.2.5 | ALW85_RS12300 or ALW85_RS12335 | -
Succinyl-diaminopimelate desuccinylase | H2O + N-Succinyl-LL-2,6-diaminoheptanedioate -> LL-2,6-Diaminoheptanedioate + Succinate | cytosol | 3.5.1.18 | ALW85_RS00590 | -
Diaminopimelate epimerase | LL-2,6-Diaminoheptanedioate <-> Meso-2,6-Diaminoheptanedioate | cytosol | 5.1.1.7 | ALW85_RS08415 | -
Diaminopimelate decarboxylase | Meso-2,6-Diaminoheptanedioate + H+ -> CO2 + L-Lysine | cytosol | 4.1.1.20 | ALW85_RS10180 | -
L-allo-Threonine Aldolase | L-Allo-threonine -> Acetaldehyde + Glycine | cytosol | - | ALW85_RS07500 | -